A KEGG organism pathway
Organism: Nocardia farcinica NCTC11134 (Prokaryotes > Bacteria > Actinomycetota > Nocardia)
The steps and any description are KEGG's general ones. This genome's genes are matched to them by orthology.
Only part of this genome's gene assignments is listed here.

Reactions
- Salicylate => 2,5-Dihydroxybenzoate. Salicylate + NADH + Oxygen + H+ <=> 2,5-Dihydroxybenzoate + NAD+ + H2O (R07709, EC 1.14.13.172). Catalysed by salicylate 5-hydroxylase small subunit: andAd (ERS450000_00310).
- Salicylate => 2,5-Dihydroxybenzoate. Salicylate + NADPH + Oxygen + H+ <=> 2,5-Dihydroxybenzoate + NADP+ + H2O (R07710, EC 1.14.13.172). Catalysed by salicylate 5-hydroxylase small subunit: andAd.
- 1-Hydroxymethylnaphthalene => 1-Naphthaldehyde. 1-Hydroxymethylnaphthalene + NAD+ <=> 1-Naphthaldehyde + NADH + H+ (R06917, EC 1.1.1.1). Catalysed by S-(hydroxymethyl)glutathione dehydrogenase / alcohol dehydrogenase: ERS450000_00649, frmA (ERS450000_02557); alcohol dehydrogenase, propanol-preferring: adhT_1 (ERS450000_00541), adh_2 (ERS450000_01215), adh_3 (ERS450000_01832), adhT_3 (ERS450000_05423).
- (2-Naphthyl)methanol => 2-Naphthaldehyde. (2-Naphthyl)methanol + NAD+ <=> 2-Naphthaldehyde + NADH + H+ (R06927, EC 1.1.1.1). Catalysed by S-(hydroxymethyl)glutathione dehydrogenase / alcohol dehydrogenase: ERS450000_00649, frmA; alcohol dehydrogenase, propanol-preferring: adhT_1, adh_2, adh_3, adhT_3.

This pathway is Naphthalene degradation - Nocardia farcinica NCTC11134.
KEGG pathway nfr00626
Class: Metabolism > Xenobiotics biodegradation and metabolism
